Ubiquinone and other terpenoid-quinone biosynthesis in Desulfitobacterium dehalogenans ATCC 51507
Subsystem of KBase model GCF_000243155.2, a genome-scale metabolic model of Desulfitobacterium dehalogenans ATCC 51507. It holds 15 reactions and 12 genes.
The model file names no subsystems; reactions are grouped by the subsystem or pathway that their identifiers have in BiGG, VMH, KEGG or MetaCyc, so a group may be only a fragment of its pathway.

1. rxn03397_c0, EC 2.1.1.201
   S-Adenosyl-L-methionine + 2-Octaprenyl-6-methoxy-1,4-benzoquinone → S-Adenosyl-homocysteine + H+ + 2-Octaprenyl-3-methyl-6-methoxy-1,4-benzoquinone  (cytosol)
   Genes: DESDE_RS08130
   KEGG R04990

2. 2-Octaprenyl-3-methyl-6-methoxy-1,4-benzoquinone ,NADPH2:oxygen oxidoreductase, EC 1.14.13.-
   NADPH + O2 + H+ + 2-Octaprenyl-3-methyl-6-methoxy-1,4-benzoquinone → H2O + NADP + 2-Octaprenyl-3-methyl-5-hydroxy-6-methoxy-1,4-benzoquinone  (cytosol)
   KEGG R06146

3. 3-demethylubiquinone-9 3-o-methyltransferase, EC 2.1.1.64
   S-Adenosyl-L-methionine + 2-Octaprenyl-3-methyl-5-hydroxy-6-methoxy-1,4-benzoquinone → S-Adenosyl-homocysteine + H+ + Ubiquinone-8  (cytosol)
   KEGG R05614

4. L-Tyrosine:2-oxoglutarate aminotransferase, EC 2.6.1.1, 2.6.1.5, 2.6.1.57
   2-Oxoglutarate + L-Tyrosine ⇌ L-Glutamate + p-hydroxyphenylpyruvate  (cytosol)
   Genes: (DESDE_RS12455 and DESDE_RS09365 and DESDE_RS09005 and DESDE_RS11665) or (DESDE_RS12455 and DESDE_RS09005) or DESDE_RS06805
   KEGG R00734

5. rxn04674, EC 2.1.1.163
   S-Adenosyl-L-methionine + Demethylphylloquinone → S-Adenosyl-homocysteine + H+ + Vitamin K1  (cytosol)
   Genes: DESDE_RS08130
   KEGG R06859

6. Chorismate hydroxymutase, EC 5.4.4.2, 5.4.99.6
   Chorismate ⇌ Isochorismate  (cytosol)
   Genes: DESDE_RS09560 or DESDE_RS09560
   KEGG R01717

7. 2-succinyl-5-enolpyruvyl-6-hydroxy-3-cyclohexene-1-carboxylate synthase, EC 2.2.1.9
   2-Oxoglutarate + H+ + Isochorismate → CO2 + 2-Succinyl-5-enolpyruvyl-6-hydroxy-3-cyclohexene-1-carboxylate  (cytosol)
   Genes: DESDE_RS09565
   KEGG R08165

8. 2-succinyl-6-hydroxy-2,4-cyclohexadiene-1-carboxylate synthase, EC 4.2.99.20
   2-Succinyl-5-enolpyruvyl-6-hydroxy-3-cyclohexene-1-carboxylate → Pyruvate + SHCHC  (cytosol)
   Genes: DESDE_RS07465
   KEGG R08166

9. (1R,6R)-6-hydroxy-2-succinylcyclohexa-2,4-diene-1-carboxylate hydrolyase (2-succinylbenzoate-forming), EC 4.2.1.113
   SHCHC → H2O + Succinylbenzoate  (cytosol)
   Genes: DESDE_RS09580
   KEGG R04031

10. O-Succinylbenzoate:CoA ligase (AMP-forming), EC 6.2.1.26
   ATP + CoA + Succinylbenzoate → PPi + AMP + H+ + Succinylbenzoyl-CoA  (cytosol)
   Genes: DESDE_RS09575
   KEGG R04030

11. O-Succinylbenzoyl-CoA 1,4-dihydroxy-2-naphthoate-lyase, EC 4.1.3.36
   Succinylbenzoyl-CoA → CoA + 1-4-Dihydroxy-2-naphthoate  (cytosol)
   Genes: DESDE_RS09570
   KEGG R04150

12. 4-(2-carboxyphenyl)-4-oxobutanoyl-CoA dehydratase (cyclizing), EC 4.1.3.36
   H+ + Succinylbenzoyl-CoA → H2O + 1,4-Dihydroxy-2-naphthoyl-CoA  (cytosol)
   Genes: DESDE_RS09570
   KEGG R07263

13. all-trans-octaprenyl-diphosphate:4-hydroxybenzoate 3-octaprenyltransferase, EC 2.5.1.-, 2.5.1.39
   4-Hydroxybenzoate + Farnesylfarnesylgeraniol → PPi + H+ + 3-Octaprenyl-4-hydroxybenzoate  (cytosol)
   KEGG R05615

14. 3-octaprenyl-4-hydroxybenzoate carboxy-lyase, EC 4.1.1.-
   H+ + 3-Octaprenyl-4-hydroxybenzoate → CO2 + 2-Octaprenylphenol  (cytosol)
   KEGG R04986

15. S-adenosyl-L-methionine:3-(all-trans-octaprenyl)benzene-1,2-diol 2-O-methyltransferase, EC 2.1.1.222
   S-Adenosyl-L-methionine + 2-Octaprenyl-6-hydroxyphenol → S-Adenosyl-homocysteine + H+ + 2-Octaprenyl-6-methoxyphenol  (cytosol)
   KEGG R04988